PlantCoreMetabolism v2.0.0 (sshameer/Sorghum): Rubiscoshunt
Organism: an organism or community that the file does not name
14 reactions.

1. RIBULP3EPIM-RXN:ribulose phosphate 3-epimerase (RIBULP3EPIM_RXN_c), EC 5.1.3.1
   RIBULOSE-5P ⇌ XYLULOSE-5-PHOSPHATE  (cytoplasm)

2. 3PGAREARR-RXN:Phosphoglycerate mutase (3PGAREARR_RXN_c), EC 5.4.2.1
   3-Phosphoglycerate ⇌ 2-PG  (cytoplasm)

3. 2PGADEHYDRAT-RXN:Phosphopyruvate hydratase (2PGADEHYDRAT_RXN_c), EC 4.2.1.11
   2-PG ⇌ H2O + PHOSPHO-ENOL-PYRUVATE  (cytoplasm)

4. PEPDEPHOS-RXN:Pyruvate kinase (PEPDEPHOS_RXN_c), EC 2.7.1.40
   0.85 H+ + 0.5 ADP + 0.5 aADP + PHOSPHO-ENOL-PYRUVATE → 0.35 aATP + Pyruvate + 0.65 ATP  (cytoplasm)

5. RIBULOSE-BISPHOSPHATE-CARBOXYLASE-RXN:Ribulose-bisphosphate carboxylase (RIBULOSE_BISPHOSPHATE_CARBOXYLASE_RXN_p), EC 4.1.1.39
   H2O + CARBON-DIOXIDE + D-RIBULOSE-15-P2 → 2 3-Phosphoglycerate + 2 H+  (plastid)

6. 3PGAREARR-RXN:Phosphoglycerate mutase (3PGAREARR_RXN_p), EC 5.4.2.1
   3-Phosphoglycerate ⇌ 2-PG  (plastid)

7. 2PGADEHYDRAT-RXN:Phosphopyruvate hydratase (2PGADEHYDRAT_RXN_p), EC 4.2.1.11
   2-PG ⇌ H2O + PHOSPHO-ENOL-PYRUVATE  (plastid)

8. PEPDEPHOS-RXN:Pyruvate kinase (PEPDEPHOS_RXN_p), EC 2.7.1.40
   0.9 H+ + PHOSPHO-ENOL-PYRUVATE + 0.2 aADP + 0.8 ADP → 0.1 aATP + Pyruvate + 0.9 ATP  (plastid)

9. PHOSPHORIBULOKINASE-RXN:Phosphoribulokinase (PHOSPHORIBULOKINASE_RXN_p), EC 2.7.1.19
   RIBULOSE-5P + 0.1 aATP + 0.9 ATP → 0.9 H+ + D-RIBULOSE-15-P2 + 0.8 ADP + 0.2 aADP  (plastid)

10. 1TRANSKETO-RXN:Transketolase (1TRANSKETO_RXN_p), EC 2.2.1.1
   Glyceraldehyde3-phosphate + D-SEDOHEPTULOSE-7-P ⇌ RIBOSE_5P + XYLULOSE-5-PHOSPHATE  (plastid)

11. RIB5PISOM-RXN:Ribose 5-phosphate epimerase (RIB5PISOM_RXN_p), EC 5.3.1.6
   RIBOSE_5P ⇌ RIBULOSE-5P  (plastid)

12. RIBULP3EPIM-RXN:ribulose phosphate 3-epimerase (RIBULP3EPIM_RXN_p), EC 5.1.3.1
   RIBULOSE-5P ⇌ XYLULOSE-5-PHOSPHATE  (plastid)

13. 2TRANSKETO-RXN:Transketolase (2TRANSKETO_RXN_p), EC 2.2.1.1
   ERYTHROSE-4P + XYLULOSE-5-PHOSPHATE ⇌ FRUCTOSE-6P + Glyceraldehyde3-phosphate  (plastid)

14. TRANSALDOL-RXN:Transaldolase (TRANSALDOL_RXN_p), EC 2.2.1.2
   Glyceraldehyde3-phosphate + D-SEDOHEPTULOSE-7-P ⇌ ERYTHROSE-4P + FRUCTOSE-6P  (plastid)